28188.26 (emmamglass/PATHGENN): Arginine and proline metabolism
Organism: Capnocytophaga canimorsus
15 reactions and 15 genes.
The model file names no subsystems; reactions are grouped by the subsystem or pathway that their identifiers have in BiGG, VMH, KEGG or MetaCyc, so a group may be only a fragment of its pathway.
Gene identifiers with a prefix, such as ccm:Ccan_15000, appear to be sequence matches in KEGG and can belong to other species.

reaction | equation | compartment | EC | gene rule | PMID
rxn35371_c: ARGDC | L-Arginine + H+ <=> Agmatine + CO2 | cytosol | 4.1.1.19 | ccm:Ccan_15000 | -
rxn33452_c: Agmatinase | H2O + Agmatine => Urea + Putrescine | cytosol | 3.5.3.11 | clk:CGC53_11035 | -
rxn00855_c: Acetyl-Coa:Putrescine N-Acetyltransferase | Putrescine + Acetyl-CoA => N-Acetylputrescine + CoA + H+ | cytosol | 2.3.1.57 | ccm:Ccan_11740 or pit:PIN17_A1535 | -
rxn03424_c: L-erythro-4-Hydroxyglutamate:NAD+ oxidoreductase | 4-Hydroxy-L-glutamate + NADH + 2 H+ <=> L-4-Hydroxyglutamatesemialdehyde + H2O + NAD | cytosol | 1.5.1.12, 1.5.99.8 | ccyn:CGC48_08160 or lbo:LBWT_7910 | -
rxn30089_c: 2-N-acetyl-L-ornithine:2-oxoglutarate 5-aminotransferase | N-Acetylornithine + 2-Oxoglutarate <=> 2-Acetamido-5-oxopentanoate + L-Glutamate | cytosol | 2.6.1.11 | ccm:Ccan_11390 | -
rxn33820_c: L-Glutamate 5-semialdehyde:NAD+ oxidoreductase | L-Glutamate5-semialdehyde + H2O + NAD <=> NADH + L-Glutamate + 2 H+ | cytosol | 1.2.1.88, 1.5.1.12 | ccyn:CGC48_08160 or lbo:LBWT_7910 | -
rxn32253_c: L-erythro-4-Hydroxyglutamate:2-oxoglutarate aminotransferase | (2S,4R)-2-amino-4-hydroxypentanedioate + 2-Oxoglutarate <=> (2R)-2-hydroxy-4-oxopentanedioate + L-Glutamate | cytosol | 2.6.1.1, 2.6.1.23 | ccm:Ccan_18440 or ccm:Ccan_13360 or pmut:DPM13_18890 | -
rxn33315_c: L-Ornithine:2-oxo-acid aminotransferase | Ornithine + 2-Oxoglutarate <=> L-Glutamate + L-Glutamate5-semialdehyde | cytosol | 2.6.1.13 | ccm:Ccan_19440 | -
rxn00933_c: Proline Racemase | L-Proline => D-Proline | cytosol | 5.1.1.4 | hdi:HDIA_0807 | -
rxn38142_c: 4-Guanidinobutanamide amidohydrolase | 4-Guanidinobutanamide + H2O => 4-Guanidinobutanoate + NH3 | cytosol | 3.5.1.4 | lagg:B0E33_10030 | -
rxn38909_c: 1-pyrroline-5-carboxylate reductase | NADP + L-Proline <=> NADPH + 2 H+ + 1-Pyrroline-5-carboxylate | cytosol | 1.5.1.2 | fpla:A4U99_07255 | -
rxn38910_c: 1-pyrroline-5-carboxylate reductase | NAD + L-Proline <=> NADH + 2 H+ + 1-Pyrroline-5-carboxylate | cytosol | 1.5.1.2 | fpla:A4U99_07255 | -
rxn30397_c: HPROa | trans-4-Hydroxy-L-proline + NAD <=> 3-Hydroxy-L-1-pyrroline-5-carboxylate + NADH + 2 H+ | cytosol | 1.5.1.2 | fpla:A4U99_07255 | -
rxn30398_c: L-hydroxyproline dehydrogenase (NADP) | NADP + trans-4-Hydroxy-L-proline <=> NADPH + 2 H+ + 3-Hydroxy-L-1-pyrroline-5-carboxylate | cytosol | 1.5.1.2 | fpla:A4U99_07255 | -
rxn33448_c: ARGININE-DEIMINASE-RXN | H2O + L-Arginine => Citrulline + NH3 | cytosol | 3.5.3.6 | pgt:PGTDC60_0506 | -